AGORA2 Escherichia coli CB7326: Transport, periplasmatic (part 3 of 6)
Organism: Escherichia coli CB7326
1140 reactions.

reaction | equation | compartment | EC | gene rule | PMID
CVM1GLUCt2pp: Glucuronate transport in via proton symport cerivastatin-M1-glucuronide, periplasmatic | cerivastatin-M1-glucuronide [periplasm] + proton [periplasm] => cerivastatin-M1-glucuronide [cytosol] + proton [cytosol] | several | - | - | -
CVM23GLUCtex: cerivastatin-M23-glucuronide diffusion extracellular to periplasm | cerivastatin-M23-glucuronide [extracellular space] <=> cerivastatin-M23-glucuronide [periplasm] | several | - | - | -
CVM23GLUCt2pp: Glucuronate transport in via proton symport cerivastatin-M23-glucuronide, periplasmatic | cerivastatin-M23-glucuronide [periplasm] + proton [periplasm] => cerivastatin-M23-glucuronide [cytosol] + proton [cytosol] | several | - | - | -
CYNTtex: Cyanate diffusion extracellular to periplasm | Cyanate [extracellular space] <=> Cyanate [periplasm] | several | - | - | -
CYNTt2pp: Cyanate transport via proton symport, periplasmatic | Cyanate [periplasm] + proton [periplasm] => Cyanate [cytosol] + proton [cytosol] | several | - | - | -
CYTDtex: Cytidine diffusion extracellular to periplasm | Cytidine [extracellular space] <=> Cytidine [periplasm] | several | - | - | -
CYTDt2pp: cytidine transport in via proton symport, periplasmatic | Cytidine [periplasm] + proton [periplasm] => Cytidine [cytosol] + proton [cytosol] | several | - | - | -
CYTDt4pp: Cytidine Transport in via Sodium Symport, periplasmatic | Cytidine [periplasm] + Sodium [periplasm] => Cytidine [cytosol] + Sodium [cytosol] | several | - | - | -
CZPtex: Clonazepam diffusion extracellular to periplasm | Clonazepam [extracellular space] <=> Clonazepam [periplasm] | several | - | - | -
DAA_GLCtex: Deaminated Amiodarone Glucuronide (M14) diffusion extracellular to periplasm | Deaminated Amiodarone Glucuronide (M14) [extracellular space] <=> Deaminated Amiodarone Glucuronide (M14) [periplasm] | several | - | - | -
DAA_GLCt2pp: Glucuronate transport in via proton symport Deaminated Amiodarone Glucuronide (M14), periplasmatic | Deaminated Amiodarone Glucuronide (M14) [periplasm] + proton [periplasm] => Deaminated Amiodarone Glucuronide (M14) [cytosol] + proton [cytosol] | several | - | - | -
DAAtepp: beta-glucuronidase reaction product export Deaminated Amiodarone (M5), periplasmatic | Deaminated Amiodarone (M5) [cytosol] => Deaminated Amiodarone (M5) [periplasm] | several | - | - | -
DAAtex: Deaminated Amiodarone (M5) diffusion extracellular to periplasm | Deaminated Amiodarone (M5) [extracellular space] <=> Deaminated Amiodarone (M5) [periplasm] | several | - | - | -
DAD_2tex: 2-deoxyadenosine diffusion extracellular to periplasm | 2-deoxyadenosine [extracellular space] <=> 2-deoxyadenosine [periplasm] | several | - | - | -
DADNt2rpp: deoxyadenosine transport in via proton symport reversible, periplasmatic | 2-deoxyadenosine [periplasm] + proton [periplasm] <=> 2-deoxyadenosine [cytosol] + proton [cytosol] | several | - | - | -
DCF_GLCtex: Diclofenac Acyl Glucuronide diffusion extracellular to periplasm | Diclofenac Acyl Glucuronide [extracellular space] <=> Diclofenac Acyl Glucuronide [periplasm] | several | - | - | -
DCF_GLCt2pp: Glucuronate transport in via proton symport Diclofenac Acyl Glucuronide, periplasmatic | Diclofenac Acyl Glucuronide [periplasm] + proton [periplasm] => Diclofenac Acyl Glucuronide [cytosol] + proton [cytosol] | several | - | - | -
DCFtepp: beta-glucuronidase reaction product export Diclofenac, periplasmatic | Diclofenac [cytosol] => Diclofenac [periplasm] | several | - | - | -
DCFtex: Diclofenac diffusion extracellular to periplasm | Diclofenac [extracellular space] <=> Diclofenac [periplasm] | several | - | - | -
DCHACtex: deoxycholic acid diffusion extracellular to periplasm | deoxycholic acid [extracellular space] <=> deoxycholic acid [periplasm] | several | - | - | -
DCYTtex: Deoxycytidine diffusion extracellular to periplasm | Deoxycytidine [extracellular space] <=> Deoxycytidine [periplasm] | several | - | - | -
DCYTt2rpp: deoxycytidine transport in via proton symport reversible, periplasmatic | Deoxycytidine [periplasm] + proton [periplasm] <=> Deoxycytidine [cytosol] + proton [cytosol] | several | - | - | -
DDEA_GLCtex: Di-N-Desethylamiodarone Glucuronide Conjugate (DDEA_Glc)  diffusion extracellular to periplasm | Di-N-Desethylamiodarone Glucuronide Conjugate (DDEA_Glc) [extracellular space] <=> Di-N-Desethylamiodarone Glucuronide Conjugate (DDEA_Glc) [periplasm] | several | - | - | -
DDEA_GLCt2pp: Glucuronate transport in via proton symport Di-N-Desethylamiodarone Glucuronide Conjugate (DDEA_Glc), periplasmatic | Di-N-Desethylamiodarone Glucuronide Conjugate (DDEA_Glc) [periplasm] + proton [periplasm] => Di-N-Desethylamiodarone Glucuronide Conjugate (DDEA_Glc) [cytosol] + proton [cytosol] | several | - | - | -
DDEAtepp: beta-glucuronidase reaction product export Di-N-Desethylamiodarone (DDEA), periplasmatic | Di-N-Desethylamiodarone (DDEA) [cytosol] => Di-N-Desethylamiodarone (DDEA) [periplasm] | several | - | - | -
DDEAtex: Di-N-Desethylamiodarone (DDEA)  diffusion extracellular to periplasm | Di-N-Desethylamiodarone (DDEA) [extracellular space] <=> Di-N-Desethylamiodarone (DDEA) [periplasm] | several | - | - | -
DES_ASTZL_GLCtex: Desmethylastemozole Glucuronide diffusion extracellular to periplasm | Desmethylastemozole Glucuronide [extracellular space] <=> Desmethylastemozole Glucuronide [periplasm] | several | - | - | -
DES_ASTZL_GLCt2pp: Glucuronate transport in via proton symport Desmethylastemozole Glucuronide, periplasmatic | Desmethylastemozole Glucuronide [periplasm] + proton [periplasm] => Desmethylastemozole Glucuronide [cytosol] + proton [cytosol] | several | - | - | -
DES_ASTZLtepp: beta-glucuronidase reaction product export Desmethylastemizole, periplasmatic | Desmethylastemizole [cytosol] => Desmethylastemizole [periplasm] | several | - | - | -
DES_ASTZLtex: Desmethylastemizole diffusion extracellular to periplasm | Desmethylastemizole [extracellular space] <=> Desmethylastemizole [periplasm] | several | - | - | -
DFDCYTDtex: Gemcitabine diffusion extracellular to periplasm | Gemcitabine [extracellular space] <=> Gemcitabine [periplasm] | several | - | - | -
DFDCYTDDepp: Cytidine Deaminase (Gemcitabine), periplasmatic | Gemcitabine + Water + proton => 2,2-Difluorodeoxyuridine + Ammonium | periplasm | - | - | -
DFDURItex: 2,2-Difluorodeoxyuridine diffusion extracellular to periplasm | 2,2-Difluorodeoxyuridine [extracellular space] <=> 2,2-Difluorodeoxyuridine [periplasm] | several | - | - | -
DGCHOLtex: glycochenodeoxycholate diffusion extracellular to periplasm | glycochenodeoxycholate [extracellular space] <=> glycochenodeoxycholate [periplasm] | several | - | - | -
DGSNtex: Deoxyguanosine diffusion extracellular to periplasm | Deoxyguanosine [extracellular space] <=> Deoxyguanosine [periplasm] | several | - | - | -
DGSNt2pp: deoxyguanosine transport in via proton symport, periplasmatic | Deoxyguanosine [periplasm] + proton [periplasm] => Deoxyguanosine [cytosol] + proton [cytosol] | several | - | - | -
DHCINNMtex: 2,3-dihydroxicinnamic acid diffusion extracellular to periplasm | 2,3-dihydroxicinnamic acid [extracellular space] <=> 2,3-dihydroxicinnamic acid [periplasm] | several | - | - | -
DHCINNMt2rpp: 2,3-dihydroxicinnamic acid transport in via proton symport reversible, periplasmatic | 2,3-dihydroxicinnamic acid [periplasm] + proton [periplasm] <=> 2,3-dihydroxicinnamic acid [cytosol] + proton [cytosol] | several | - | - | -
DHPPPNtex: 3-(2,3-Dihydroxyphenyl)propanoate diffusion extracellular to periplasm | 3-(2,3-Dihydroxyphenyl)propanoate [extracellular space] <=> 3-(2,3-Dihydroxyphenyl)propanoate [periplasm] | several | - | - | -
DHPPPNt2rpp: 3-(2,3-Dihydroxyphenyl)propanoate transport in via proton symport reversible, periplasmatic | 3-(2,3-Dihydroxyphenyl)propanoate [periplasm] + proton [periplasm] <=> 3-(2,3-Dihydroxyphenyl)propanoate [cytosol] + proton [cytosol] | several | - | - | -
DIGOXIN_GLCtex: Digoxin 16-Glucuronide diffusion extracellular to periplasm | Digoxin 16-Glucuronide [extracellular space] <=> Digoxin 16-Glucuronide [periplasm] | several | - | - | -
DIGOXIN_GLCt2pp: Glucuronate transport in via proton symport Digoxin 16-Glucuronide, periplasmatic | Digoxin 16-Glucuronide [periplasm] + proton [periplasm] => Digoxin 16-Glucuronide [cytosol] + proton [cytosol] | several | - | - | -
DIGOXINtepp: beta-glucuronidase reaction product export Digoxin, periplasmatic | Digoxin [cytosol] => Digoxin [periplasm] | several | - | - | -
DIGOXINtex: Digoxin diffusion extracellular to periplasm | Digoxin [extracellular space] <=> Digoxin [periplasm] | several | - | - | -
DINtex: Deoxyinosine diffusion extracellular to periplasm | Deoxyinosine [extracellular space] <=> Deoxyinosine [periplasm] | several | - | - | -
DINSt2pp: deoxyinosine transport in via proton symport, periplasmatic | Deoxyinosine [periplasm] + proton [periplasm] => Deoxyinosine [cytosol] + proton [cytosol] | several | - | - | -
DLB_GLCtex: Deleobuvir Glucuronide diffusion extracellular to periplasm | Deleobuvir Glucuronide [extracellular space] <=> Deleobuvir Glucuronide [periplasm] | several | - | - | -
DLB_GLCt2pp: Glucuronate transport in via proton symport Deleobuvir Glucuronide, periplasmatic | Deleobuvir Glucuronide [periplasm] + proton [periplasm] => Deleobuvir Glucuronide [cytosol] + proton [cytosol] | several | - | - | -
DLBtepp: beta-glucuronidase reaction product export Deleobuvir, periplasmatic | Deleobuvir [cytosol] => Deleobuvir [periplasm] | several | - | - | -
DLBtex: Deleobuvir diffusion extracellular to periplasm | Deleobuvir [extracellular space] <=> Deleobuvir [periplasm] | several | - | - | -
DMAtex: Dimethylamine diffusion extracellular to periplasm | Dimethylamine [extracellular space] <=> Dimethylamine [periplasm] | several | - | - | -
DMAt2rpp: Dimethylamine transport via proton symport, reversible, periplasmatic | Dimethylamine [periplasm] + proton [periplasm] <=> Dimethylamine [cytosol] + proton [cytosol] | several | - | - | -
DMSOtex: Dimethyl sulfoxide diffusion extracellular to periplasm | Dimethyl sulfoxide [extracellular space] <=> Dimethyl sulfoxide [periplasm] | several | - | - | -
DMStex: Dimethyl sulfide diffusion extracellular to periplasm | Dimethyl sulfide [extracellular space] <=> Dimethyl sulfide [periplasm] | several | - | - | -
DNPZ_5DEStepp: beta-glucuronidase reaction product export 5-O-Desmethyl Donepezil, periplasmatic | 5-O-Desmethyl Donepezil [cytosol] => 5-O-Desmethyl Donepezil [periplasm] | several | - | - | -
DNPZ_5DEStex: 5-O-Desmethyl Donepezil diffusion extracellular to periplasm | 5-O-Desmethyl Donepezil [extracellular space] <=> 5-O-Desmethyl Donepezil [periplasm] | several | - | - | -
DNPZ_6DEStepp: beta-glucuronidase reaction product export 6-O-Desmethyldonepezil, periplasmatic | 6-O-Desmethyldonepezil [cytosol] => 6-O-Desmethyldonepezil [periplasm] | several | - | - | -
DNPZ_6DEStex: 6-O-Desmethyldonepezil diffusion extracellular to periplasm | 6-O-Desmethyldonepezil [extracellular space] <=> 6-O-Desmethyldonepezil [periplasm] | several | - | - | -
DNPZ_M11tex: Donepezil Metabolite M11 diffusion extracellular to periplasm | Donepezil Metabolite M11 [extracellular space] <=> Donepezil Metabolite M11 [periplasm] | several | - | - | -
DNPZ_M11t2pp: Glucuronate transport in via proton symport Donepezil Metabolite M11, periplasmatic | Donepezil Metabolite M11 [periplasm] + proton [periplasm] => Donepezil Metabolite M11 [cytosol] + proton [cytosol] | several | - | - | -
DNPZ_M12tex: Donepezil Metabolite M12 diffusion extracellular to periplasm | Donepezil Metabolite M12 [extracellular space] <=> Donepezil Metabolite M12 [periplasm] | several | - | - | -
DNPZ_M12t2pp: Glucuronate transport in via proton symport Donepezil Metabolite M12, periplasmatic | Donepezil Metabolite M12 [periplasm] + proton [periplasm] => Donepezil Metabolite M12 [cytosol] + proton [cytosol] | several | - | - | -
DNPZ_M13tex: Donepezil Metabolite M13 diffusion extracellular to periplasm | Donepezil Metabolite M13 [extracellular space] <=> Donepezil Metabolite M13 [periplasm] | several | - | - | -
DNPZ_M13t2pp: Glucuronate transport in via proton symport Donepezil Metabolite M13, periplasmatic | Donepezil Metabolite M13 [periplasm] + proton [periplasm] => Donepezil Metabolite M13 [cytosol] + proton [cytosol] | several | - | - | -
DNPZ_M14tex: Donepezil Metabolite M14 diffusion extracellular to periplasm | Donepezil Metabolite M14 [extracellular space] <=> Donepezil Metabolite M14 [periplasm] | several | - | - | -
DNPZ_M14t2pp: Glucuronate transport in via proton symport Donepezil Metabolite M14, periplasmatic | Donepezil Metabolite M14 [periplasm] + proton [periplasm] => Donepezil Metabolite M14 [cytosol] + proton [cytosol] | several | - | - | -
DNPZ_M9tepp: beta-glucuronidase reaction product export Donepezil Metabolite M9, periplasmatic | Donepezil Metabolite M9 [cytosol] => Donepezil Metabolite M9 [periplasm] | several | - | - | -
DNPZ_M9tex: Donepezil Metabolite M9 diffusion extracellular to periplasm | Donepezil Metabolite M9 [extracellular space] <=> Donepezil Metabolite M9 [periplasm] | several | - | - | -
DOH_ETR_GLCtex: Etravarine Dihydroxylated Glucuronide diffusion extracellular to periplasm | Etravarine Dihydroxylated Glucuronide [extracellular space] <=> Etravarine Dihydroxylated Glucuronide [periplasm] | several | - | - | -
DOH_ETR_GLCt2pp: Glucuronate transport in via proton symport Etravarine Dihydroxylated Glucuronide, periplasmatic | Etravarine Dihydroxylated Glucuronide [periplasm] + proton [periplasm] => Etravarine Dihydroxylated Glucuronide [cytosol] + proton [cytosol] | several | - | - | -
DOH_ETRtepp: beta-glucuronidase reaction product export Etravarine Dihydroxylated (M4  M5  M6), periplasmatic | Etravarine Dihydroxylated (M4, M5, M6) [cytosol] => Etravarine Dihydroxylated (M4, M5, M6) [periplasm] | several | - | - | -
DOH_ETRtex: Etravarine Dihydroxylated (M4, M5, M6) diffusion extracellular to periplasm | Etravarine Dihydroxylated (M4, M5, M6) [extracellular space] <=> Etravarine Dihydroxylated (M4, M5, M6) [periplasm] | several | - | - | -
DOH_VCZ_GLCtex: Dihydroxyvoriconazole Glucuronide diffusion extracellular to periplasm | Dihydroxyvoriconazole Glucuronide [extracellular space] <=> Dihydroxyvoriconazole Glucuronide [periplasm] | several | - | - | -
DOH_VCZ_GLCt2pp: Glucuronate transport in via proton symport Dihydroxyvoriconazole Glucuronide, periplasmatic | Dihydroxyvoriconazole Glucuronide [periplasm] + proton [periplasm] => Dihydroxyvoriconazole Glucuronide [cytosol] + proton [cytosol] | several | - | - | -
DOH_VCZtepp: beta-glucuronidase reaction product export Dihydroxyvoriconazole, periplasmatic | Dihydroxyvoriconazole [cytosol] => Dihydroxyvoriconazole [periplasm] | several | - | - | -
DOH_VCZtex: Dihydroxyvoriconazole diffusion extracellular to periplasm | Dihydroxyvoriconazole [extracellular space] <=> Dihydroxyvoriconazole [periplasm] | several | - | - | -
DRIBtex: 2-deoxy-D-ribose diffusion extracellular to periplasm | 2-deoxy-D-ribose [extracellular space] <=> 2-deoxy-D-ribose [periplasm] | several | - | - | -
DRIBabcpp: Deoxyribose transport via ABC system, periplasmatic | ATP [cytosol] + 2-deoxy-D-ribose [periplasm] + Water [cytosol] => ADP [cytosol] + 2-deoxy-D-ribose [cytosol] + proton [cytosol] + hydrogenphosphate [cytosol] | several | - | - | -
DURItex: Deoxyuridine diffusion extracellular to periplasm | Deoxyuridine [extracellular space] <=> Deoxyuridine [periplasm] | several | - | - | -
DURIt2pp: deoxyuridine transport in via proton symport, periplasmatic | Deoxyuridine [periplasm] + proton [periplasm] => Deoxyuridine [cytosol] + proton [cytosol] | several | - | - | -
DXO_GLCtex: Dextrorphan O-Glucuronide diffusion extracellular to periplasm | Dextrorphan O-Glucuronide [extracellular space] <=> Dextrorphan O-Glucuronide [periplasm] | several | - | - | -
DXO_GLCt2pp: Glucuronate transport in via proton symport Dextrorphan O-Glucuronide, periplasmatic | Dextrorphan O-Glucuronide [periplasm] + proton [periplasm] => Dextrorphan O-Glucuronide [cytosol] + proton [cytosol] | several | - | - | -
DXOtepp: beta-glucuronidase reaction product export Dextrorphan, periplasmatic | Dextrorphan [cytosol] => Dextrorphan [periplasm] | several | - | - | -
DXOtex: Dextrorphan diffusion extracellular to periplasm | Dextrorphan [extracellular space] <=> Dextrorphan [periplasm] | several | - | - | -
EFV_GLCtex: Efavirenz Glucuronide diffusion extracellular to periplasm | Efavirenz Glucuronide [extracellular space] <=> Efavirenz Glucuronide [periplasm] | several | - | - | -
EFV_GLCt2pp: Glucuronate transport in via proton symport Efavirenz Glucuronide, periplasmatic | Efavirenz Glucuronide [periplasm] + proton [periplasm] => Efavirenz Glucuronide [cytosol] + proton [cytosol] | several | - | - | -
EFVtepp: beta-glucuronidase reaction product export Efavirenz, periplasmatic | Efavirenz [cytosol] => Efavirenz [periplasm] | several | - | - | -
EFVtex: Efavirenz diffusion extracellular to periplasm | Efavirenz [extracellular space] <=> Efavirenz [periplasm] | several | - | - | -
ELTR_GLCtex: Eltrombopag Glucuronide (M2) diffusion extracellular to periplasm | Eltrombopag Glucuronide (M2) [extracellular space] <=> Eltrombopag Glucuronide (M2) [periplasm] | several | - | - | -
ELTR_GLCt2pp: Glucuronate transport in via proton symport Eltrombopag Glucuronide (M2), periplasmatic | Eltrombopag Glucuronide (M2) [periplasm] + proton [periplasm] => Eltrombopag Glucuronide (M2) [cytosol] + proton [cytosol] | several | - | - | -
ELTR_M3tex: Eltrombopag M3 (Glucuronide Conjugate) diffusion extracellular to periplasm | Eltrombopag M3 (Glucuronide Conjugate) [extracellular space] <=> Eltrombopag M3 (Glucuronide Conjugate) [periplasm] | several | - | - | -
ELTR_M3t2pp: Glucuronate transport in via proton symport Eltrombopag M3 (Glucuronide Conjugate), periplasmatic | Eltrombopag M3 (Glucuronide Conjugate) [periplasm] + proton [periplasm] => Eltrombopag M3 (Glucuronide Conjugate) [cytosol] + proton [cytosol] | several | - | - | -
ELTR_M4tex: Eltrombopag M4 (Glucuronide Conjugate) diffusion extracellular to periplasm | Eltrombopag M4 (Glucuronide Conjugate) [extracellular space] <=> Eltrombopag M4 (Glucuronide Conjugate) [periplasm] | several | - | - | -
ELTR_M4t2pp: Glucuronate transport in via proton symport Eltrombopag M4 (Glucuronide Conjugate), periplasmatic | Eltrombopag M4 (Glucuronide Conjugate) [periplasm] + proton [periplasm] => Eltrombopag M4 (Glucuronide Conjugate) [cytosol] + proton [cytosol] | several | - | - | -
ELTRtepp: beta-glucuronidase reaction product export Eltrombopag, periplasmatic | Eltrombopag [cytosol] => Eltrombopag [periplasm] | several | - | - | -
ELTRtex: Eltrombopag diffusion extracellular to periplasm | Eltrombopag [extracellular space] <=> Eltrombopag [periplasm] | several | - | - | -
ESTRADIOLGLCtex: 17beta-estradiol 3-glucosiduronic acid diffusion extracellular to periplasm | 17beta-estradiol 3-glucosiduronic acid [extracellular space] <=> 17beta-estradiol 3-glucosiduronic acid [periplasm] | several | - | - | -
ESTRADIOLGLCt2ipp: Glucuronate transport in via proton symport estradiol-17-glucuronide, periplasmatic | 17beta-estradiol 3-glucosiduronic acid [periplasm] + proton [periplasm] => 17beta-estradiol 3-glucosiduronic acid [cytosol] + proton [cytosol] | several | - | - | -
ESTRADIOLtepp: beta-glucuronidase reaction product export estradiol, periplasmatic | Estradiol c [cytosol] => Estradiol c [periplasm] | several | - | - | -
ESTRADIOLtex: estradiol diffusion extracellular to periplasm | Estradiol c [extracellular space] <=> Estradiol c [periplasm] | several | - | - | -
ESTRIOLGLCtex: 16-Glucuronide-estriol diffusion extracellular to periplasm | 16-Glucuronide-estriol [extracellular space] <=> 16-Glucuronide-estriol [periplasm] | several | - | - | -
ESTRIOLGLCt2pp: Glucuronate transport in via proton symport estriol-16-glucuronide, periplasmatic | 16-Glucuronide-estriol [periplasm] + proton [periplasm] => 16-Glucuronide-estriol [cytosol] + proton [cytosol] | several | - | - | -
ESTRIOLtepp: beta-glucuronidase reaction product export estriol, periplasmatic | Estriol c [cytosol] => Estriol c [periplasm] | several | - | - | -
ESTRIOLtex: estriol diffusion extracellular to periplasm | Estriol c [extracellular space] <=> Estriol c [periplasm] | several | - | - | -
ESTRONEGLCtex: estrone 3-glucosiduronic acid diffusion extracellular to periplasm | estrone 3-glucosiduronic acid [extracellular space] <=> estrone 3-glucosiduronic acid [periplasm] | several | - | - | -
ESTRONEGLCt2pp: Glucuronate transport in via proton symport Estrone-3-glucuronide, periplasmatic | estrone 3-glucosiduronic acid [periplasm] + proton [periplasm] => estrone 3-glucosiduronic acid [cytosol] + proton [cytosol] | several | - | - | -
ESTRONEtex: estrone diffusion extracellular to periplasm | Estrone cytosol [extracellular space] <=> Estrone cytosol [periplasm] | several | - | - | -
ESTRONEtpp: beta-glucuronidase reaction product export estrone, periplasmatic | Estrone cytosol [cytosol] => Estrone cytosol [periplasm] | several | - | - | -
ETHAtex: etha[c] diffusion extracellular to periplasm | Ethanolamine [extracellular space] <=> Ethanolamine [periplasm] | several | - | - | -
ETHAt2pp: Ethanolamine transport in via proton symport, periplasmatic | Ethanolamine [periplasm] + proton [periplasm] => Ethanolamine [cytosol] + proton [cytosol] | several | - | - | -
ETHSO3tex: ethanesulfonate diffusion extracellular to periplasm | ethanesulfonate [extracellular space] <=> ethanesulfonate [periplasm] | several | - | - | -
ETHSO3abcpp: ethanesulfonate transport via ABC system, periplasmatic | ATP [cytosol] + ethanesulfonate [periplasm] + Water [cytosol] => ADP [cytosol] + ethanesulfonate [cytosol] + proton [cytosol] + hydrogenphosphate [cytosol] | several | - | - | -
ETOHtex: ethanol diffusion extracellular to periplasm | Ethanol [extracellular space] <=> Ethanol [periplasm] | several | - | - | -
ETOHt2rpp: ethanol reversible transport via proton symport, periplasmatic | Ethanol [periplasm] + proton [periplasm] <=> Ethanol [cytosol] + proton [cytosol] | several | - | - | -
EZTMB_GLCtex: Ezetimibe Glucuronide diffusion extracellular to periplasm | Ezetimibe Glucuronide [extracellular space] <=> Ezetimibe Glucuronide [periplasm] | several | - | - | -
EZTMB_GLCt2pp: Glucuronate transport in via proton symport Ezetimibe Glucuronide, periplasmatic | Ezetimibe Glucuronide [periplasm] + proton [periplasm] => Ezetimibe Glucuronide [cytosol] + proton [cytosol] | several | - | - | -
EZTMBtepp: beta-glucuronidase reaction product export Ezetimibe, periplasmatic | Ezetimibe [cytosol] => Ezetimibe [periplasm] | several | - | - | -
EZTMBtex: Ezetimibe diffusion extracellular to periplasm | Ezetimibe [extracellular space] <=> Ezetimibe [periplasm] | several | - | - | -
FALDtex: formaldehyde diffusion extracellular to periplasm | formaldehyde [extracellular space] <=> formaldehyde [periplasm] | several | - | - | -
r1421pp: Free Diffusion, periplasmatic | formaldehyde [periplasm] <=> formaldehyde [cytosol] | several | - | - | -
FCSNtex: 5-Fluorocytosine diffusion extracellular to periplasm | 5-Fluorocytosine [extracellular space] <=> 5-Fluorocytosine [periplasm] | several | - | - | -
FCSNtpp: 5-fluorocytosine transport via Faciliated Diffusion, periplasmatic | 5-Fluorocytosine [periplasm] <=> 5-Fluorocytosine [cytosol] | several | - | - | -
FE2tex: Fe2+ diffusion extracellular to periplasm | Fe2+ [extracellular space] <=> Fe2+ [periplasm] | several | - | - | -
FE2abcpp: iron (II) transport via ABC system, periplasmatic | ATP [cytosol] + Fe2+ [periplasm] + Water [cytosol] => ADP [cytosol] + Fe2+ [cytosol] + proton [cytosol] + hydrogenphosphate [cytosol] | several | - | - | -
FE3tex: Fe3+ diffusion extracellular to periplasm | Fe3+ [extracellular space] <=> Fe3+ [periplasm] | several | - | - | -
FE3abcpp: iron (III) transport via ABC system, periplasmatic | ATP [cytosol] + Fe3+ [periplasm] + Water [cytosol] => ADP [cytosol] + Fe3+ [cytosol] + proton [cytosol] + hydrogenphosphate [cytosol] | several | 3.6.3.30 | - | -
FE3t4pp: iron III transport, periplasmatic | Fe3+ [periplasm] => Fe3+ [cytosol] | several | - | - | -
FECRMtex: Ferrichrome diffusion extracellular to periplasm | Ferrichrome [extracellular space] <=> Ferrichrome [periplasm] | several | - | - | -
FECRMabcpp: Ferrichrome transport via ABC module, periplasmatic | ATP [cytosol] + Ferrichrome [periplasm] + Water [cytosol] => ADP [cytosol] + Ferrichrome [cytosol] + proton [cytosol] + hydrogenphosphate [cytosol] | several | 3.6.3.34 | - | -
FOLtepp: Folate secretion, periplasmatic | Folate [cytosol] => Folate [periplasm] | several | - | - | -
FOLtex: Folate diffusion extracellular to periplasm | Folate [extracellular space] <=> Folate [periplasm] | several | - | - | -
FORtex: Formate diffusion extracellular to periplasm | Formate [extracellular space] <=> Formate [periplasm] | several | - | - | -
FORt2rpp: formate transport in via proton symport, periplasmatic | Formate [periplasm] + proton [periplasm] <=> Formate [cytosol] + proton [cytosol] | several | - | - | -
FRUURtex: D-Fructuronate diffusion extracellular to periplasm | D-Fructuronate [extracellular space] <=> D-Fructuronate [periplasm] | several | - | - | -
FRUURt2rpp: D-fructuronate transport via proton symport, reversible, periplasmatic | D-Fructuronate [periplasm] + proton [periplasm] <=> D-Fructuronate [cytosol] + proton [cytosol] | several | - | - | -
FRUtex: D-Fructose diffusion extracellular to periplasm | D-Fructose [extracellular space] <=> D-Fructose [periplasm] | several | - | - | -
FRUptspp: D-fructose transport via PEP:Pyr PTS, periplasmatic | D-Fructose [periplasm] + Phosphoenolpyruvate [cytosol] => D-Fructose 1-phosphate [cytosol] + Pyruvate [cytosol] | several | - | - | -
FUC1P_Ltex: L-Fucose 1-phosphate diffusion extracellular to periplasm | L-Fucose 1-phosphate [extracellular space] <=> L-Fucose 1-phosphate [periplasm] | several | - | - | -
F1PPtpp: Fucose 1-phosphate transport via phosphate antiport, periplasmatic | L-Fucose 1-phosphate [periplasm] + 2 hydrogenphosphate [cytosol] <=> L-Fucose 1-phosphate [cytosol] + 2 hydrogenphosphate [periplasm] | several | - | - | -
FUMtex: Fumarate diffusion extracellular to periplasm | Fumarate [extracellular space] <=> Fumarate [periplasm] | several | - | - | -
FUMt2_2pp: Fumarate transport via proton symport (2 H), periplasmatic | Fumarate [periplasm] + 2 proton [periplasm] => Fumarate [cytosol] + 2 proton [cytosol] | several | - | - | -
FUMtpp: Fumarate transport via diffusion, periplasmatic | Fumarate [cytosol] <=> Fumarate [periplasm] | several | - | - | -
FUMt2pp: fumarate irreversible transport via symport, periplasmatic | Fumarate [periplasm] + proton [periplasm] => Fumarate [cytosol] + proton [cytosol] | several | - | - | -
FVSGLUCtex: fluvstatin-glucuronide diffusion extracellular to periplasm | fluvstatin-glucuronide [extracellular space] <=> fluvstatin-glucuronide [periplasm] | several | - | - | -
FVSGLUCt2pp: Glucuronate transport in via proton symport fluvstatin-glucuronide, periplasmatic | fluvstatin-glucuronide [periplasm] + proton [periplasm] => fluvstatin-glucuronide [cytosol] + proton [cytosol] | several | - | - | -
FVSTETGLUtex: des-isopropyl-dihydro-fluvastatin-tetranor-glucuronide diffusion extracellular to periplasm | des-isopropyl-dihydro-fluvastatin-tetranor-glucuronide [extracellular space] <=> des-isopropyl-dihydro-fluvastatin-tetranor-glucuronide [periplasm] | several | - | - | -
FVSTETGLUt2pp: Glucuronate transport in via proton symport des-isopropyl-dihydro-fluvastatin-tetranor-glucuronide, periplasmatic | des-isopropyl-dihydro-fluvastatin-tetranor-glucuronide [periplasm] + proton [periplasm] => des-isopropyl-dihydro-fluvastatin-tetranor-glucuronide [cytosol] + proton [cytosol] | several | - | - | -
FVSTETtepp: beta-glucuronidase reaction product export des-isopropyl-dihydro-fluvastatin-tetranor, periplasmatic | des-isopropyl-dihydro-fluvastatin-tetranor [cytosol] => des-isopropyl-dihydro-fluvastatin-tetranor [periplasm] | several | - | - | -
FVSTETtex: des-isopropyl-dihydro-fluvastatin-tetranor diffusion extracellular to periplasm | des-isopropyl-dihydro-fluvastatin-tetranor [extracellular space] <=> des-isopropyl-dihydro-fluvastatin-tetranor [periplasm] | several | - | - | -
FVStepp: beta-glucuronidase reaction product export fluvastatin, periplasmatic | fluvastatin [cytosol] => fluvastatin [periplasm] | several | - | - | -
FVStex: fluvastatin diffusion extracellular to periplasm | fluvastatin [extracellular space] <=> fluvastatin [periplasm] | several | - | - | -
G6Ptex: D-Glucose 6-phosphate diffusion extracellular to periplasm | D-Glucose 6-phosphate [extracellular space] <=> D-Glucose 6-phosphate [periplasm] | several | - | - | -
G6Pt6_2pp: Glucose-6-phosphate transport via phosphate antiport, periplasmatic | D-Glucose 6-phosphate [periplasm] + 2 hydrogenphosphate [cytosol] => D-Glucose 6-phosphate [cytosol] + 2 hydrogenphosphate [periplasm] | several | - | - | -
GALCTN_Dtex: D-Galactonate diffusion extracellular to periplasm | D-Galactonate [extracellular space] <=> D-Galactonate [periplasm] | several | - | - | -
GALCTNt2rpp: D-galactonate transport via proton symport, reversible, periplasmatic | D-Galactonate [periplasm] + proton [periplasm] <=> D-Galactonate [cytosol] + proton [cytosol] | several | - | - | -
GALCT_Dtex: D-Galactarate diffusion extracellular to periplasm | D-Galactarate [extracellular space] <=> D-Galactarate [periplasm] | several | - | - | -
GALACtpp: galactarate transport in via proton symport, periplasmatic | D-Galactarate [periplasm] + proton [periplasm] <=> D-Galactarate [cytosol] + proton [cytosol] | several | - | - | -
GALTtex: galactitol diffusion extracellular to periplasm | galactitol [extracellular space] <=> galactitol [periplasm] | several | - | - | -
GALTptspp: Galactitol transport via PEP:Pyr PTS, periplasmatic | galactitol [periplasm] + Phosphoenolpyruvate [cytosol] => Galactitol 1-phosphate [cytosol] + Pyruvate [cytosol] | several | - | - | -
GALURt2rpp: galacturonate transport in via proton symport, periplasmatic | D-Galacturonate [cytosol] + proton [cytosol] <=> D-Galacturonate [periplasm] + proton [periplasm] | several | - | - | -
GALURtex: D-Galacturonate diffusion extracellular to periplasm | D-Galacturonate [extracellular space] <=> D-Galacturonate [periplasm] | several | - | - | -
GALtex: D-Galactose diffusion extracellular to periplasm | D-Galactose [extracellular space] <=> D-Galactose [periplasm] | several | - | - | -
GALabcpp: D-galactose transport via ABC system, periplasmatic | ATP [cytosol] + D-Galactose [periplasm] + Water [cytosol] => ADP [cytosol] + D-Galactose [cytosol] + proton [cytosol] + hydrogenphosphate [cytosol] | several | 3.6.3.17 | - | -
GALt1rpp: Galactose Transport (Uniport), periplasmatic | D-Galactose [periplasm] <=> D-Galactose [cytosol] | several | - | - | -
GALt2_2ipp: D-Galactose Transport via Proton Symport, periplasmatic | D-Galactose [periplasm] + 2 proton [periplasm] => D-Galactose [cytosol] + 2 proton [cytosol] | several | - | - | -
GAMtex: D-Glucosamine diffusion extracellular to periplasm | D-Glucosamine [extracellular space] <=> D-Glucosamine [periplasm] | several | - | - | -
GAMptspp: D-glucosamine transport via PEP:Pyr PTS, periplasmatic | D-Glucosamine [periplasm] + Phosphoenolpyruvate [cytosol] => D-Glucosamine 6-phosphate [cytosol] + Pyruvate [cytosol] | several | - | - | -
GBBTNtpp: gamma-butyrobetaine transport, periplasmatic | gamma-butyrobetaine [cytosol] => gamma-butyrobetaine [periplasm] | several | - | - | -
GCHOLAtex: Glycocholate diffusion extracellular to periplasm | glycocholate [extracellular space] <=> glycocholate [periplasm] | several | - | - | -
GLC3MEACPtex: glucuronide-conjugate of 3-methoxy-acetaminophen diffusion extracellular to periplasm | glucuronide-conjugate of 3-methoxy-acetaminophen [extracellular space] <=> glucuronide-conjugate of 3-methoxy-acetaminophen [periplasm] | several | - | - | -
GLC3MEACPt2pp: Glucuronate transport in via proton symport glucuronide-conjugate of 3-methoxy-acetaminophen, periplasmatic | glucuronide-conjugate of 3-methoxy-acetaminophen [periplasm] + proton [periplasm] => glucuronide-conjugate of 3-methoxy-acetaminophen [cytosol] + proton [cytosol] | several | - | - | -
GLCNtex: D-gluconate diffusion extracellular to periplasm | D-gluconate [extracellular space] <=> D-gluconate [periplasm] | several | - | - | -
GLCNt2rpp: D-gluconate transport via proton symport, reversible, periplasmatic | D-gluconate [periplasm] + proton [periplasm] <=> D-gluconate [cytosol] + proton [cytosol] | several | - | - | -
GLCRtex: D-glucarate(2-) diffusion extracellular to periplasm | D-glucarate(2-) [extracellular space] <=> D-glucarate(2-) [periplasm] | several | - | - | -
GLCRt2pp: glucarate transport in via proton symport, periplasmatic | D-glucarate(2-) [periplasm] + proton [periplasm] <=> D-glucarate(2-) [cytosol] + proton [cytosol] | several | - | - | -
GLCURtex: D-glucuronate diffusion extracellular to periplasm | D-glucuronate [extracellular space] <=> D-glucuronate [periplasm] | several | - | - | -
GLCURt2rpp: glucuronate transport in via proton symport, periplasmatic | D-glucuronate [periplasm] + proton [periplasm] <=> D-glucuronate [cytosol] + proton [cytosol] | several | - | - | -
GLC_Dtex: D-glucose diffusion extracellular to periplasm | D-glucose [extracellular space] <=> D-glucose [periplasm] | several | - | - | -
GLCabcpp: D-glucose transport via ABC system, periplasmatic | ATP [cytosol] + D-glucose [periplasm] + Water [cytosol] => ADP [cytosol] + D-glucose [cytosol] + proton [cytosol] + hydrogenphosphate [cytosol] | several | 3.6.3.17 | - | -
GLCptspp: D-glucose transport via PEP:Pyr PTS, periplasmatic | D-glucose [periplasm] + Phosphoenolpyruvate [cytosol] => D-Glucose 6-phosphate [cytosol] + Pyruvate [cytosol] | several | - | - | -
GLN_Ltex: L-glutamine diffusion extracellular to periplasm | L-glutamine [extracellular space] <=> L-glutamine [periplasm] | several | - | - | -
GLNabcpp: L-glutamine transport via ABC system, periplasmatic | ATP [cytosol] + L-glutamine [periplasm] + Water [cytosol] => ADP [cytosol] + L-glutamine [cytosol] + proton [cytosol] + hydrogenphosphate [cytosol] | several | 3.6.3.21 | - | -
GLNt2rpp: L-glutamine reversible transport via proton symport, periplasmatic | L-glutamine [periplasm] + proton [periplasm] <=> L-glutamine [cytosol] + proton [cytosol] | several | - | - | -
GLTMN_GLCtex: Galantamine Glucuronide diffusion extracellular to periplasm | Galantamine Glucuronide [extracellular space] <=> Galantamine Glucuronide [periplasm] | several | - | - | -
GLTMN_GLCt2pp: Glucuronate transport in via proton symport Galantamine Glucuronide, periplasmatic | Galantamine Glucuronide [periplasm] + proton [periplasm] => Galantamine Glucuronide [cytosol] + proton [cytosol] | several | - | - | -
GLTMNtepp: beta-glucuronidase reaction product export Galantamine, periplasmatic | Galantamine [cytosol] => Galantamine [periplasm] | several | - | - | -
GLTMNtex: Galantamine diffusion extracellular to periplasm | Galantamine [extracellular space] <=> Galantamine [periplasm] | several | - | - | -
GLU_Ltex: L-glutamate diffusion extracellular to periplasm | L-glutamate [extracellular space] <=> L-glutamate [periplasm] | several | - | - | -
GLUabcpp: L-glutamate transport via ABC system, periplasmatic | ATP [cytosol] + L-glutamate [periplasm] + Water [cytosol] => ADP [cytosol] + L-glutamate [cytosol] + proton [cytosol] + hydrogenphosphate [cytosol] | several | 3.6.3.21 | - | -
GLUt2pp: L-glutamate transport in via proton symport, periplasmatic | L-glutamate [periplasm] + proton [periplasm] => L-glutamate [cytosol] + proton [cytosol] | several | - | - | -
r1144pp: Major Facilitator (Mfs) Tcdb:2.A.18.6.3, periplasmatic | L-glutamate [periplasm] + Sodium [periplasm] => L-glutamate [cytosol] + Sodium [cytosol] | several | - | - | -
GLYASNtex: Glycyl-L-asparagine diffusion extracellular to periplasm | Glycyl-L-asparagine [extracellular space] <=> Glycyl-L-asparagine [periplasm] | several | - | - | -
GLYASNabcpp: Glycyl-L-asparagine transport via ABC system, periplasmatic | ATP [cytosol] + Glycyl-L-asparagine [periplasm] + Water [cytosol] => ADP [cytosol] + Glycyl-L-asparagine [cytosol] + proton [cytosol] + hydrogenphosphate [cytosol] | several | - | - | -
GLYASPtex: Glycyl-L-aspartate diffusion extracellular to periplasm | Glycyl-L-aspartate [extracellular space] <=> Glycyl-L-aspartate [periplasm] | several | - | - | -
GLYASPabcpp: Glycyl-L-aspartate transport via ABC system, periplasmatic | ATP [cytosol] + Glycyl-L-aspartate [periplasm] + Water [cytosol] => ADP [cytosol] + Glycyl-L-aspartate [cytosol] + proton [cytosol] + hydrogenphosphate [cytosol] | several | - | - | -